Path2Models BMID000000140881: Fatty acid elongation
Organism: Ilyobacter polytropus (strain DSM 2926 / CuHBu1)
3 reactions and 5 genes.
The model assigns no subsystems; reactions are grouped by the KEGG pathway of their KEGG reaction, so a group may be only a fragment of its pathway. Arrows are two-way because the pipeline did not curate directions.

1. butanoyl-CoA:acetyl-CoA C-butanoyltransferase, EC 2.3.1.155, 2.3.1.16, 2.3.1.9
   CoA + 3-oxohexanoyl-CoA <-> acetyl-CoA(4-) + butanoyl-CoA  (intracellular)
   Genes: Ilyop_0275 or Ilyop_2113
   KEGG R01177

2. Palmitoyl-CoA hydrolase, EC 3.1.2.2, 3.1.2.22
   H2O + palmitoyl-CoA <-> H(+) + palmitate + CoA  (intracellular)
   Genes: Ilyop_0463
   KEGG R01274

3. trans-Hex-2-enoyl-CoA reductase, EC 1.3.1.38, 1.3.1.8
   H(+) + NADPH + trans-hex-2-enoyl-CoA <-> NADP(+) + hexanoyl-CoA  (intracellular)
   Genes: Ilyop_0278 or Ilyop_2110
   KEGG R06985